A KEGG organism pathway
Organism: Mycoplasma sp. 1654_15 (Prokaryotes > Bacteria > Mycoplasmatota > Mycoplasma)
Projected from a reference pathway through KEGG orthologs, so not all of it need apply to this organism.
Only part of this genome's gene assignments is listed here.

## Reactions
Deamino-NAD+ => NAD+. ATP + Deamino-NAD+ + Ammonia <=> AMP + Diphosphate + NAD+ (R00189, EC 6.3.1.5). Catalysed by NAD+ synthase: nadE (HF996_01140).
Nicotinate D-ribonucleoside <=> Nicotinate. Nicotinate D-ribonucleoside + Orthophosphate <=> Nicotinate + alpha-D-Ribose 1-phosphate + H+ (R02295, EC 2.4.2.1). Catalysed by purine-nucleoside phosphorylase: deoD (HF996_00805).
Nicotinamide-beta-riboside <=> Nicotinamide. Nicotinamide-beta-riboside + Orthophosphate <=> Nicotinamide + alpha-D-Ribose 1-phosphate (R02294, EC 2.4.2.1). Catalysed by purine-nucleoside phosphorylase: deoD.

This pathway is Nicotinate and nicotinamide metabolism - Mycoplasma sp. 1654_15.
KEGG pathway mycp00760
Class: Metabolism > Metabolism of cofactors and vitamins
